# Purine metabolism - Burkholderia pseudomallei HBPUB10134a
KEGG pathway bpsh00230
Organism: Burkholderia pseudomallei HBPUB10134a (Prokaryotes > Bacteria > Betaproteobacteria > Burkholderia)
Projected from a reference pathway through KEGG orthologs, so not all of it need apply to this organism.
Class: Metabolism > Nucleotide metabolism

## De novo purine biosynthesis, PRPP + glutamine => IMP (module M00048, complete in this genome)
1. 5-Phospho-alpha-D-ribose 1-diphosphate + L-Glutamine => 5-Phosphoribosylamine. 5-Phosphoribosylamine + Diphosphate + L-Glutamate <=> L-Glutamine + 5-Phospho-alpha-D-ribose 1-diphosphate + H2O (R01072, EC 2.4.2.14). Catalysed by amidophosphoribosyltransferase: purF (DR55_3577).
2. 5-Phosphoribosylamine => 5'-Phosphoribosylglycinamide. ATP + 5-Phosphoribosylamine + Glycine <=> ADP + Orthophosphate + 5'-Phosphoribosylglycinamide (R04144, EC 6.3.4.13). Catalysed by phosphoribosylamine---glycine ligase: purD (DR55_3446).
3. 5'-Phosphoribosylglycinamide => 5'-Phosphoribosyl-N-formylglycinamide. 10-Formyltetrahydrofolate + 5'-Phosphoribosylglycinamide <=> Tetrahydrofolate + 5'-Phosphoribosyl-N-formylglycinamide (R04325, EC 2.1.2.2). Catalysed by phosphoribosylglycinamide formyltransferase 1: purN (DR55_209). Alternatively: Formate + ATP + 5'-Phosphoribosylglycinamide <=> ADP + Orthophosphate + 5'-Phosphoribosyl-N-formylglycinamide (R06974, EC 6.3.1.21). Catalysed by phosphoribosylglycinamide formyltransferase 2: purT (DR55_23).
4. 5'-Phosphoribosyl-N-formylglycinamide => 2-(Formamido)-N1-(5'-phosphoribosyl)acetamidine. ATP + 5'-Phosphoribosyl-N-formylglycinamide + L-Glutamine + H2O <=> ADP + Orthophosphate + 2-(Formamido)-N1-(5'-phosphoribosyl)acetamidine + L-Glutamate (R04463, EC 6.3.5.3). Catalysed by phosphoribosylformylglycinamidine synthase: purL (DR55_2531).
5. 2-(Formamido)-N1-(5'-phosphoribosyl)acetamidine => Aminoimidazole ribotide. ATP + 2-(Formamido)-N1-(5'-phosphoribosyl)acetamidine <=> ADP + Orthophosphate + Aminoimidazole ribotide (R04208, EC 6.3.3.1). Catalysed by phosphoribosylformylglycinamidine cyclo-ligase: purM (DR55_1701).
6. Aminoimidazole ribotide => 5-Carboxyamino-1-(5-phospho-D-ribosyl)imidazole. ATP + Aminoimidazole ribotide + HCO3- <=> ADP + Orthophosphate + 5-Carboxyamino-1-(5-phospho-D-ribosyl)imidazole (R07404, EC 6.3.4.18). Catalysed by 5-(carboxyamino)imidazole ribonucleotide synthase: purK (DR55_319).
7. 5-Carboxyamino-1-(5-phospho-D-ribosyl)imidazole <=> 1-(5-Phospho-D-ribosyl)-5-amino-4-imidazolecarboxylate (R07405, EC 5.4.99.18). Catalysed by 5-(carboxyamino)imidazole ribonucleotide mutase: purE (DR55_320).
8. 1-(5-Phospho-D-ribosyl)-5-amino-4-imidazolecarboxylate <=> 1-(5'-Phosphoribosyl)-5-amino-4-(N-succinocarboxamide)-imidazole. ATP + 1-(5-Phospho-D-ribosyl)-5-amino-4-imidazolecarboxylate + L-Aspartate <=> ADP + Orthophosphate + 1-(5'-Phosphoribosyl)-5-amino-4-(N-succinocarboxamide)-imidazole (R04591, EC 6.3.2.6). Catalysed by phosphoribosylaminoimidazole-succinocarboxamide synthase: purC (DR55_321).
9. 1-(5'-Phosphoribosyl)-5-amino-4-(N-succinocarboxamide)-imidazole <=> 1-(5'-Phosphoribosyl)-5-amino-4-imidazolecarboxamide. 1-(5'-Phosphoribosyl)-5-amino-4-(N-succinocarboxamide)-imidazole <=> Fumarate + 1-(5'-Phosphoribosyl)-5-amino-4-imidazolecarboxamide (R04559, EC 4.3.2.2). Catalysed by adenylosuccinate lyase: purB (DR55_1588).
10. 1-(5'-Phosphoribosyl)-5-amino-4-imidazolecarboxamide => 1-(5'-Phosphoribosyl)-5-formamido-4-imidazolecarboxamide. 10-Formyltetrahydrofolate + 1-(5'-Phosphoribosyl)-5-amino-4-imidazolecarboxamide <=> Tetrahydrofolate + 1-(5'-Phosphoribosyl)-5-formamido-4-imidazolecarboxamide (R04560, EC 2.1.2.3). Catalysed by phosphoribosylaminoimidazolecarboxamide formyltransferase / IMP cyclohydrolase: purH (DR55_1621).
11. 1-(5'-Phosphoribosyl)-5-formamido-4-imidazolecarboxamide <=> IMP. IMP + H2O <=> 1-(5'-Phosphoribosyl)-5-formamido-4-imidazolecarboxamide (R01127, EC 3.5.4.10). Catalysed by phosphoribosylaminoimidazolecarboxamide formyltransferase / IMP cyclohydrolase: purH.

## Adenine ribonucleotide degradation, AMP => Urate (module M00958, complete in this genome)
1. AMP => IMP. Reaction R00181. No gene is listed for this step.
2. IMP => Inosine. IMP + H2O <=> Inosine + Orthophosphate (R01126, EC 3.1.3.5). Catalysed by 5'/3'-nucleotidase: surE (DR55_2617).
3. From the substrate of step 1: AMP => Adenosine. AMP + H2O <=> Adenosine + Orthophosphate (R00183, EC 3.1.3.5). Catalysed by 5'/3'-nucleotidase: surE.
4. Adenosine => Inosine. Adenosine + H2O <=> Inosine + Ammonia (R01560, EC 3.5.4.4). Catalysed by purine-nucleoside/S-methyl-5'-thioadenosine phosphorylase / adenosine deaminase: DR55_2648.
5. Inosine <=> Hypoxanthine. Inosine + Orthophosphate <=> Hypoxanthine + alpha-D-Ribose 1-phosphate (R01863, EC 2.4.2.1). Catalysed by purine-nucleoside/S-methyl-5'-thioadenosine phosphorylase / adenosine deaminase: DR55_2648.
6. Hypoxanthine => Xanthine. Hypoxanthine + NAD+ + H2O <=> Xanthine + NADH + H+ (R01768, EC 1.17.1.4). Catalysed by xanthine dehydrogenase small subunit: xdhA (DR55_1791); xanthine dehydrogenase large subunit: xdhB (DR55_1792).
7. Xanthine => Urate. Xanthine + NAD+ + H2O <=> Urate + NADH + H+ (R02103, EC 1.17.1.4). Catalysed by xanthine dehydrogenase small subunit: xdhA; xanthine dehydrogenase large subunit: xdhB.

## Guanine ribonucleotide biosynthesis, IMP => GDP,GTP (module M00050, complete in this genome)
1. IMP => Xanthosine 5'-phosphate. IMP + NAD+ + H2O <=> Xanthosine 5'-phosphate + NADH + H+ (R01130, EC 1.1.1.205). Catalysed by IMP dehydrogenase: guaB (DR55_2455).
2. Xanthosine 5'-phosphate => GMP. ATP + Xanthosine 5'-phosphate + Ammonia <=> AMP + Diphosphate + GMP (R01230, EC 6.3.5.2). Catalysed by GMP synthase (glutamine-hydrolysing): DR55_1074, guaA (DR55_2457). Alternatively: ATP + Xanthosine 5'-phosphate + L-Glutamine + H2O <=> AMP + Diphosphate + GMP + L-Glutamate (R01231, EC 6.3.5.2). Catalysed by GMP synthase (glutamine-hydrolysing): DR55_1074, guaA.
3. GMP <=> GDP. ATP + GMP <=> ADP + GDP (R00332, EC 2.7.4.8). Catalysed by guanylate kinase: gmk (DR55_1941).
4. GDP <=> GTP. ATP + GDP <=> ADP + GTP (R00330, EC 2.7.4.6). Catalysed by nucleoside-diphosphate kinase: DR55_2625.

## Adenine ribonucleotide biosynthesis, IMP => ADP,ATP (module M00049, complete in this genome)
1. IMP => N6-(1,2-Dicarboxyethyl)-AMP. GTP + IMP + L-Aspartate <=> GDP + Orthophosphate + N6-(1,2-Dicarboxyethyl)-AMP (R01135, EC 6.3.4.4). Catalysed by adenylosuccinate synthase: purA (DR55_2639).
2. N6-(1,2-Dicarboxyethyl)-AMP => AMP. N6-(1,2-Dicarboxyethyl)-AMP <=> Fumarate + AMP (R01083, EC 4.3.2.2). Catalysed by adenylosuccinate lyase: purB.
3. AMP <=> ADP. ATP + AMP <=> 2 ADP (R00127, EC 2.7.4.3). Catalysed by adenylate kinase: adk (DR55_245).
4. ADP <=> ATP. ATP + NDP <=> ADP + Nucleoside triphosphate (R00331, EC 2.7.4.6). Catalysed by nucleoside-diphosphate kinase: DR55_2625.

## Deoxyribonucleotide biosynthesis, ADP/GDP/CDP/UDP => dATP/dGTP/dCTP/dUTP (module M00053, complete in this genome)
1. ADP => dADP. dADP + Thioredoxin disulfide + H2O <=> Thioredoxin + ADP (R02017, EC 1.17.4.1). Catalysed by ribonucleoside-diphosphate reductase alpha chain: DR55_1523, DR55_4872, DR55_5447; ribonucleoside-diphosphate reductase beta chain: DR55_1524.
2. dADP <=> dATP. ATP + dADP <=> ADP + dATP (R01137, EC 2.7.4.6). Catalysed by nucleoside-diphosphate kinase: DR55_2625.
3. New starting compound: GDP => dGDP. dGDP + Thioredoxin disulfide + H2O <=> GDP + Thioredoxin (R02019, EC 1.17.4.1). Catalysed by ribonucleoside-diphosphate reductase alpha chain: DR55_1523, DR55_4872, DR55_5447; ribonucleoside-diphosphate reductase beta chain: DR55_1524.
4. dGDP <=> dGTP. ATP + dGDP <=> ADP + dGTP (R01857, EC 2.7.4.6). Catalysed by nucleoside-diphosphate kinase: DR55_2625.
5. New starting compound: CDP => dCDP. dCDP + Thioredoxin disulfide + H2O <=> Thioredoxin + CDP (R02024, EC 1.17.4.1). Catalysed by ribonucleoside-diphosphate reductase alpha chain: DR55_1523, DR55_4872, DR55_5447; ribonucleoside-diphosphate reductase beta chain: DR55_1524.
6. dCDP => dCTP. ATP + dCDP <=> ADP + dCTP (R02326, EC 2.7.4.6). Catalysed by nucleoside-diphosphate kinase: DR55_2625.
7. New starting compound: UDP => dUDP. dUDP + Thioredoxin disulfide + H2O <=> Thioredoxin + UDP (R02018, EC 1.17.4.1). Catalysed by ribonucleoside-diphosphate reductase alpha chain: DR55_1523, DR55_4872, DR55_5447; ribonucleoside-diphosphate reductase beta chain: DR55_1524.
8. dUDP => dUTP. ATP + dUDP <=> ADP + dUTP (R02331, EC 2.7.4.6). Catalysed by nucleoside-diphosphate kinase: DR55_2625.

## Guanine ribonucleotide degradation, GMP => Urate (module M00959, complete in this genome)
1. GMP => Guanosine. GMP + H2O <=> Guanosine + Orthophosphate (R01227, EC 3.1.3.5). Catalysed by 5'/3'-nucleotidase: surE.
2. Guanosine <=> Guanine. Guanosine + Orthophosphate <=> Guanine + alpha-D-Ribose 1-phosphate (R02147, EC 2.4.2.1). Catalysed by purine-nucleoside/S-methyl-5'-thioadenosine phosphorylase / adenosine deaminase: DR55_2648.
3. Guanine => Xanthine. Guanine + H2O <=> Xanthine + Ammonia (R01676, EC 3.5.4.3). Catalysed by guanine deaminase: guaD (DR55_1968).
4. Xanthine => Urate. Reaction R02103 (xdhA, xdhB), as in step 7 of module M00958.

## Purine degradation, xanthine => urea (module M00546, partly present)
1. Xanthine => Urate. Reaction R02103 (xdhA, xdhB), as in step 7 of module M00958.
2. Urate => 5-Hydroxyisourate. Reaction R02106 or R09514. No gene is listed for this step.
3. 5-Hydroxyisourate => 5-Hydroxy-2-oxo-4-ureido-2,5-dihydro-1H-imidazole-5-carboxylate. 5-Hydroxyisourate + H2O <=> 5-Hydroxy-2-oxo-4-ureido-2,5-dihydro-1H-imidazole-5-carboxylate (R06601, EC 3.5.2.17). Catalysed by 5-hydroxyisourate hydrolase: uraH (DR55_2473).
4. 5-Hydroxy-2-oxo-4-ureido-2,5-dihydro-1H-imidazole-5-carboxylate => (S)-Allantoin. 5-Hydroxy-2-oxo-4-ureido-2,5-dihydro-1H-imidazole-5-carboxylate <=> (S)-Allantoin + CO2 (R06604, EC 4.1.1.97). Catalysed by 2-oxo-4-hydroxy-4-carboxy-5-ureidoimidazoline decarboxylase: uraD (DR55_2468).
5. (S)-Allantoin <=> Allantoate. (S)-Allantoin + H2O <=> Allantoate (R02425, EC 3.5.2.5). Catalysed by allantoinase: DR55_2792; allantoinase: DR55_2467.
6. Allantoate <=> Urea. Allantoate + H2O <=> (S)-Ureidoglycolate + Urea (R02422, EC 3.5.3.4). Catalysed by allantoicase: alc (DR55_1571), alc (DR55_2469).

## Further reactions
  D-Ribose 5-phosphate => 5-Phospho-alpha-D-ribose 1-diphosphate. ATP + D-Ribose 5-phosphate <=> AMP + 5-Phospho-alpha-D-ribose 1-diphosphate (R01049, EC 2.7.6.1). Catalysed by ribose-phosphate pyrophosphokinase: prs (DR55_557).
  1-(5'-Phosphoribosyl)-5-amino-4-imidazolecarboxamide <=> 5-Amino-4-imidazolecarboxyamide. 1-(5'-Phosphoribosyl)-5-amino-4-imidazolecarboxamide + Diphosphate <=> 5-Amino-4-imidazolecarboxyamide + 5-Phospho-alpha-D-ribose 1-diphosphate (R04378, EC 2.4.2.7). Catalysed by adenine phosphoribosyltransferase: apt (DR55_537).
  AMP => Adenine. AMP + H2O <=> Adenine + D-Ribose 5-phosphate (R00182, EC 3.2.2.4). Catalysed by AMP nucleosidase: amn (DR55_3486).
  Adenine => Hypoxanthine. Adenine + H2O <=> Hypoxanthine + Ammonia (R01244, EC 3.5.4.2). Catalysed by adenine deaminase: add (DR55_1970).
  Hypoxanthine => IMP. IMP + Diphosphate <=> Hypoxanthine + 5-Phospho-alpha-D-ribose 1-diphosphate (R01132, EC 2.4.2.8). Catalysed by hypoxanthine phosphoribosyltransferase: DR55_1518.
  dAMP <=> dADP. ATP + dAMP <=> ADP + dADP (R01547, EC 2.7.4.3). Catalysed by adenylate kinase: adk.
  dAMP <=> Deoxyadenosine. dAMP + H2O <=> Deoxyadenosine + Orthophosphate (R02088, EC 3.1.3.5). Catalysed by 5'/3'-nucleotidase: surE.
  AMP <=> Adenine. AMP + Diphosphate <=> Adenine + 5-Phospho-alpha-D-ribose 1-diphosphate (R00190, EC 2.4.2.7). Catalysed by adenine phosphoribosyltransferase: apt.
  Adenosine <=> AMP. ATP + Adenosine <=> ADP + AMP (R00185, EC 2.7.1.20). Catalysed by adenosine kinase: DR55_1528.
  Adenosine <=> Adenine. Adenosine + Orthophosphate <=> Adenine + alpha-D-Ribose 1-phosphate (R01561, EC 2.4.2.1). Catalysed by purine-nucleoside/S-methyl-5'-thioadenosine phosphorylase / adenosine deaminase: DR55_2648.
  Xanthine => Xanthosine 5'-phosphate. Xanthosine 5'-phosphate + Diphosphate <=> Xanthine + 5-Phospho-alpha-D-ribose 1-diphosphate (R02142, EC 2.4.2.8). Catalysed by hypoxanthine phosphoribosyltransferase: DR55_1518.
  Xanthosine 5'-phosphate => Xanthosine. Xanthosine 5'-phosphate + H2O <=> Xanthosine + Orthophosphate (R02719, EC 3.1.3.5). Catalysed by 5'/3'-nucleotidase: surE.
  (S)-Allantoin <=> (R)(-)-Allantoin (R03925, EC 5.1.99.3). Catalysed by allantoin racemase: DR55_2466.
  (S)-Ureidoglycolate <=> Urea + Glyoxylate. (S)-Ureidoglycolate <=> Glyoxylate + Urea (R00776, EC 4.3.2.3). Catalysed by ureidoglycolate lyase: DR55_1572, DR55_2471.
  Urea => HCO3- + Ammonia. Urea + 2 H2O <=> HCO3- + 2 Ammonia (R13420, EC 3.5.1.5). Catalysed by urease subunit alpha: ureC (DR55_1860); urease subunit beta: ureB (DR55_1861); urease subunit gamma: ureA (DR55_1862).
  Carbamoyl phosphate => HCO3- + Ammonia. ATP + Ammonia + HCO3- <=> ADP + Carbamoyl phosphate + H2O (R00150, EC 2.7.2.2). Catalysed by carbamate kinase: arcC (DR55_2838).
  P1,P4-Bis(5'-adenosyl)tetraphosphate => ADP. P1,P4-Bis(5'-adenosyl)tetraphosphate + H2O <=> 2 ADP (R00125, EC 3.6.1.41). Catalysed by bis(5'-nucleosyl)-tetraphosphatase (symmetrical): apaH (DR55_1832).
  3',5'-Cyclic AMP => AMP. 3',5'-Cyclic AMP + H2O <=> AMP (R00191, EC 3.1.4.53). Catalysed by 3',5'-cyclic-AMP phosphodiesterase: DR55_3303.
  ATP => dATP. ATP + Formate <=> dATP + CO2 + H2O (R11634, EC 1.1.98.6). Catalysed by ribonucleoside-triphosphate reductase (formate): nrdD (DR55_2165).
  Guanine => GMP. GMP + Diphosphate <=> Guanine + 5-Phospho-alpha-D-ribose 1-diphosphate (R01229, EC 2.4.2.8). Catalysed by hypoxanthine phosphoribosyltransferase: DR55_1518.
  dGTP => dGMP. dGTP + H2O <=> dGMP + Diphosphate (R01855, EC 3.6.1.-). Catalysed by XTP/dITP diphosphohydrolase: rdgB (DR55_1938).
  dGMP <=> Deoxyguanosine. dGMP + H2O <=> Deoxyguanosine + Orthophosphate (R01968, EC 3.1.3.5). Catalysed by 5'/3'-nucleotidase: surE.
  dGMP <=> dGDP. ATP + dGMP <=> ADP + dGDP (R02090, EC 2.7.4.8). Catalysed by guanylate kinase: gmk.
  N6-Succino-2-amino-2'-deoxyadenylate => dZMP. N6-Succino-2-amino-2'-deoxyadenylate <=> dZMP + Fumarate (R12851, EC 4.3.2.2). Catalysed by adenylosuccinate lyase: purB.
  dZMP => dZDP. dZMP + ATP <=> dZDP + ADP (R12852, EC 2.7.4.8). Catalysed by guanylate kinase: gmk.
  dZDP => dZTP. dZDP + ATP <=> dZTP + ADP (R12853, EC 2.7.4.6). Catalysed by nucleoside-diphosphate kinase: DR55_2625.
  dGTP => Deoxyguanosine. dGTP + H2O <=> Deoxyguanosine + Triphosphate (R01856, EC 3.1.5.1). Catalysed by dGTPase: dgt (DR55_1335).
  GTP => Guanosine 3'-diphosphate 5'-triphosphate. ATP + GTP <=> AMP + Guanosine 3'-diphosphate 5'-triphosphate (R00429, EC 2.7.6.5). Catalysed by GTP pyrophosphokinase: DR55_3056; GTP diphosphokinase / guanosine-3',5'-bis(diphosphate) 3'-diphosphatase: DR55_1943.
  Guanosine 3'-diphosphate 5'-triphosphate <=> Guanosine 3',5'-bis(diphosphate). Guanosine 3'-diphosphate 5'-triphosphate + H2O <=> Guanosine 3',5'-bis(diphosphate) + Orthophosphate (R03409, EC 3.6.1.11, 3.6.1.40). Catalysed by exopolyphosphatase / guanosine-5'-triphosphate,3'-diphosphate pyrophosphatase: DR55_3230.
  Guanosine 3',5'-bis(diphosphate) <=> GDP. Guanosine 3',5'-bis(diphosphate) + H2O <=> GDP + Diphosphate (R00336, EC 3.1.7.2). Catalysed by GTP diphosphokinase / guanosine-3',5'-bis(diphosphate) 3'-diphosphatase: DR55_1943.
  GTP => dGTP. GTP + Formate <=> dGTP + CO2 + H2O (R11633, EC 1.1.98.6). Catalysed by ribonucleoside-triphosphate reductase (formate): nrdD.
  IDP <=> ITP. ATP + IDP <=> ADP + ITP (R00722, EC 2.7.4.6). Catalysed by nucleoside-diphosphate kinase: DR55_2625.
  ITP => IMP. ITP + H2O <=> IMP + Diphosphate (R00720, EC 3.6.1.66). Catalysed by XTP/dITP diphosphohydrolase: rdgB.
  ADP-ribose => D-Ribose 5-phosphate. ADP-ribose + H2O <=> AMP + D-Ribose 5-phosphate (R01054, EC 3.6.1.13, 3.6.1.-). Catalysed by ADP-ribose diphosphatase: DR55_3382.
  alpha-D-Ribose 1-phosphate <=> D-Ribose 5-phosphate (R01057, EC 5.4.2.2). Catalysed by phosphomannomutase / phosphoglucomutase: DR55_1853.
  XTP => Xanthosine 5'-phosphate. XTP + H2O <=> Xanthosine 5'-phosphate + Diphosphate (R02720, EC 3.6.1.66). Catalysed by XTP/dITP diphosphohydrolase: rdgB.
  dIDP <=> dITP. ATP + dIDP <=> ADP + dITP (R03530, EC 2.7.4.6). Catalysed by nucleoside-diphosphate kinase: DR55_2625.
  dITP => 2'-Deoxyinosine 5'-phosphate. dITP + H2O <=> 2'-Deoxyinosine 5'-phosphate + Diphosphate (R03531, EC 3.6.1.66). Catalysed by XTP/dITP diphosphohydrolase: rdgB.
  2',3'-Cyclic AMP => 3'-AMP. 2',3'-Cyclic AMP + H2O <=> 3'-AMP (R03537, EC 3.1.4.16). Catalysed by 2',3'-cyclic-nucleotide 2'-phosphodiesterase / 3'-nucleotidase: cpdB (DR55_684).
  3'-AMP => Adenosine. 3'-AMP + H2O <=> Adenosine + Orthophosphate (R01562, EC 3.1.3.6). Catalysed by 2',3'-cyclic-nucleotide 2'-phosphodiesterase / 3'-nucleotidase: cpdB; 5'/3'-nucleotidase: surE.
  2',3'-Cyclic GMP => Guanosine 3'-phosphate. 2',3'-Cyclic GMP + H2O <=> Guanosine 3'-phosphate (R05135, EC 3.1.4.16). Catalysed by 2',3'-cyclic-nucleotide 2'-phosphodiesterase / 3'-nucleotidase: cpdB.
  Guanosine 3'-phosphate => Guanosine. Guanosine 3'-phosphate + H2O <=> Guanosine + Orthophosphate (R02148, EC 3.1.3.6). Catalysed by 2',3'-cyclic-nucleotide 2'-phosphodiesterase / 3'-nucleotidase: cpdB; 5'/3'-nucleotidase: surE.
  Sulfate => Adenylyl sulfate. ATP + Sulfate <=> Diphosphate + Adenylyl sulfate (R00529, EC 2.7.7.4). Catalysed by sulfate adenylyltransferase subunit 1: cysN (DR55_171); sulfate adenylyltransferase subunit 2: cysD (DR55_172), cysD (DR55_2363).
  Adenylyl sulfate => 3'-Phosphoadenylyl sulfate. ATP + Adenylyl sulfate <=> ADP + 3'-Phosphoadenylyl sulfate (R00509, EC 2.7.1.25). Catalysed by adenylylsulfate kinase: cysC (DR55_2172), cysC (DR55_2347), cysC (DR55_2781), cysC (DR55_5808).

## Modules complete in this genome
  De novo purine biosynthesis, PRPP + glutamine => IMP (M00048)
  Adenine ribonucleotide biosynthesis, IMP => ADP,ATP (M00049)
  Guanine ribonucleotide biosynthesis, IMP => GDP,GTP (M00050)
  Deoxyribonucleotide biosynthesis, ADP/GDP/CDP/UDP => dATP/dGTP/dCTP/dUTP (M00053)
  PRPP biosynthesis, ribose-5P => PRPP (M00005)
  Guanine ribonucleotide degradation, GMP => Urate (M00959)
  Adenine ribonucleotide degradation, AMP => Urate (M00958)
